Fatty acid oxidation in Salmonella enterica subsp enterica serovar Enteritidis str CDC 2010K 0956
Subsystem of AGORA2 Salmonella enterica subsp enterica serovar Enteritidis str CDC 2010K 0956, a genome-scale metabolic model of Salmonella enterica subsp enterica serovar Enteritidis str CDC 2010K 0956, version 2.01. It holds 10 reactions and 7 genes.

1. acetyl-CoA C-acyltransferase (butanoyl-CoA) (r) (ACACT2r), EC 2.3.1.16
   Acetyl-CoA + Butanoyl-CoA <=> 3-Oxohexanoyl-CoA + Coenzyme A  (cytosol)
   Genes: (SEEE0956_RS37275 or SEEE0956_RS26095) or (SEEE0956_RS27890 or SEEE0956_RS37275 or SEEE0956_RS26095)
   MetaNetX MNXR343

2. acetyl-CoA C-acyltransferase (hexanoyl-CoA) (r) (ACACT3r), EC 2.3.1.16
   Acetyl-CoA + Hexanoyl-CoA (n-C6:0CoA) <=> 3-Oxooctanoyl-CoA + Coenzyme A  (cytosol)
   Genes: SEEE0956_RS37275 or SEEE0956_RS26095
   MetaNetX MNXR344

3. acetyl-CoA C-acyltransferase (octanoyl-CoA) (r) (ACACT4r), EC 2.3.1.16
   Acetyl-CoA + Octanoyl-CoA (n-C8:0CoA) <=> 3-Oxodecanoyl-CoA + Coenzyme A  (cytosol)
   Genes: SEEE0956_RS26095 or SEEE0956_RS37275
   MetaNetX MNXR345

4. acetyl-CoA C-acyltransferase (decanoyl-CoA) (r) (ACACT5r), EC 2.3.1.16
   Acetyl-CoA + Decanoyl-CoA (n-C10:0CoA) <=> 3-Oxododecanoyl-CoA + Coenzyme A  (cytosol)
   Genes: SEEE0956_RS37275 or SEEE0956_RS26095
   MetaNetX MNXR346

5. acetyl-CoA C-acyltransferase (dodecanoyl-CoA) (r) (ACACT6r), EC 2.3.1.16
   Acetyl-CoA + Dodecanoyl-CoA (n-C12:0CoA) <=> 3-Oxotetradecanoyl-CoA + Coenzyme A  (cytosol)
   Genes: SEEE0956_RS37275 or SEEE0956_RS26095
   MetaNetX MNXR347

6. acetyl-CoA C-acyltransferase (tetradecanoyl-CoA) (r) (ACACT7r), EC 2.3.1.16
   Acetyl-CoA + Tetradecanoyl-CoA (n-C14:0CoA) <=> 3-oxopalmitoyl-CoA(4-) + Coenzyme A  (cytosol)
   Genes: SEEE0956_RS37275 or SEEE0956_RS26095
   MetaNetX MNXR348

7. Acetyl Coenzyme A Acp Transacylase (ACOATA), EC 2.3.1.38
   acyl carrier protein + Acetyl-CoA <=> Acetyl-ACP + Coenzyme A  (cytosol)
   Genes: SEEE0956_RS39480 and SEEE0956_RS39460
   MetaNetX MNXR35617

8. Butyrobetainyl-CoA conversion to crotonobetainyl-CoA (BBTCOAOX)
   gamma-butyrobetainyl-CoA + Nicotinamide adenine dinucleotide <=> crotonobetainyl-CoA + proton + Nicotinamide adenine dinucleotide - reduced  (cytosol)

9. crotonobetainyl-CoA: carnitine CoA transferase (CRNCBCT), EC 2.8.3.21
   L-Carnitine + crotonobetainyl-CoA <=> L-Carnitinyl-CoA + crotonobetaine  (cytosol)
   Genes: SEEE0956_RS46350
   MetaNetX MNXR94174

10. Malonyl Coenzyme A-Acp Transacylase (MCOATA), EC 2.3.1.85
   acyl carrier protein + Malonyl-CoA <=> Coenzyme A + Malonyl-[acyl-carrier protein]  (cytosol)
   Genes: SEEE0956_RS39465
   MetaNetX MNXR35619